# Quorum sensing - Klebsiella pneumoniae 30684/NJST258_2
KEGG pathway kps02024
Organism: Klebsiella pneumoniae 30684/NJST258_2 (Prokaryotes > Bacteria > Enterobacteria > Klebsiella)
The steps and any description are KEGG's general ones. This genome's genes are matched to them by orthology.
Class: Cellular Processes > Cellular community - prokaryotes

[Interactions and regulation (reference wiring, genes placed by orthology)]
- KPNJ2_00767 [qseC] activates KPNJ2_00768 [qseB], KPNJ2_03857 [kdpE] and KPNJ2_01425 [glrR] by phosphorylation.
- KPNJ2_01423 [glrK] activates KPNJ2_01425 [glrR] by phosphorylation.
- KPNJ2_01250 [luxS] is linked to R-THMF (relation type not given).
- R-THMF is linked to KPNJ2_00693 [lsrR] (relation type not given).
- KPNJ2_00693 [lsrR] represses expression of KPNJ2_00694 [lsrA], KPNJ2_00697 [lsrB], KPNJ2_00695 [lsrC], KPNJ2_00696 [lsrD], KPNJ2_00698 [lsrF], KPNJ2_00699 [lsrG], KPNJ2_00692 [lsrK] and KPNJ2_00693 [lsrR].
- KPNJ2_00395 [crp] induces expression of KPNJ2_05155 [zur].

[Genes]
- KPNJ2_01250: S-ribosylhomocysteine lyase [K07173; EC 4.4.1.21]
- KPNJ2_05007: SRNA chaperone Hfq [K03666]
- KPNJ2_03235: Anthranilate synthase component I [K01657; EC 4.1.3.27]
- KPNJ2_01824: DTDP-rhamnosyl transferase rfbF [K12990; EC 2.4.1.-]
- KPNJ2_01382: 3-deoxy-7-phosphoheptulonate synthase, Tyr-sensitive [K01626; EC 2.5.1.54]
- KPNJ2_03813: hypothetical protein [K01626; EC 2.5.1.54]
- KPNJ2_02252: 3-deoxy-7-phosphoheptulonate synthase [K01626; EC 2.5.1.54]
- KPNJ2_00767: Sensor protein qseC [K07645; EC 2.7.13.3]
- KPNJ2_00768: Transcriptional regulatory protein qseB [K07666]
- KPNJ2_01423: Sensor histidine kinase [K07711; EC 2.7.13.3]
- KPNJ2_01425: Two-component response regulator yfhA [K07715]
- KPNJ2_03857: Two-component response regulator kdpE [K07667]
- KPNJ2_01964: Transcriptional regulator, LuxR family protein [K07782]
- KPNJ2_00697: Sugar-binding protein [K10555]
- KPNJ2_00695: Sugar transport system permease protein [K10556]
- KPNJ2_00696: Sugar transport system permease protein [K10557]
- KPNJ2_00694: Sugar transport ATP-binding protein [K10558]
- KPNJ2_00692: Autoinducer 2 kinase LsrK [K11216; EC 2.7.1.189]
- KPNJ2_00693: Transcriptional regulator [K11531]
- KPNJ2_00698: Fructose-bisphosphate aldolase [K08321; EC 2.3.1.245]
- KPNJ2_00699: Putative cytosolic protein [K11530; EC 5.3.1.32]
- KPNJ2_02503: ABC transporter periplasmic binding protein ydcS [K02055]
- KPNJ2_02506: ABC transporter permease protein [K02053]
- KPNJ2_05126: hypothetical protein [K02053]
- KPNJ2_02505: ABC transporter permease protein [K02054]
- KPNJ2_05127: ABC transporter permease protein [K02054]
- KPNJ2_02504: ABC transporter ATP-binding protein [K02052]
- KPNJ2_00307: Leucine-, isoleucine-, valine-, threonine-, and alanine-binding protein [K01999]
- KPNJ2_00310: Leucine-specific binding protein [K01999]
- KPNJ2_02103: Leucine/isoleucine/valine transporter, periplasmic-binding protein LivJ [K01999]
- KPNJ2_04351: hypothetical protein [K01999]
- KPNJ2_00311: Branched-chain amino acid transport system permease protein livH [K01997]
- KPNJ2_02104: Branched-chain amino acid transport system permease protein livH [K01997]
- KPNJ2_04352: Branched-chain amino acid transport system permease protein livH [K01997]
- KPNJ2_00312: Branched-chain amino acid transport system permease protein livM [K01998]
- KPNJ2_02105: Branched-chain amino acid transport system permease protein livM [K01998]
- KPNJ2_04353: Branched-chain amino acid transport system permease protein livM [K01998]
- KPNJ2_00313: Branched-chain amino acid transport ATP-binding protein livG [K01995]
- KPNJ2_02106: Branched-chain amino acid transport ATP-binding protein livG [K01995]
- KPNJ2_04354: Branched-chain amino acid transport ATP-binding protein livG [K01995]
- KPNJ2_00314: Branched-chain amino acid transport ATP-binding protein livF [K01996]
- KPNJ2_02107: Branched-chain amino acid transport ATP-binding protein livF [K01996]
- KPNJ2_04355: Branched-chain amino acid transport ATP-binding protein livF [K01996]
- KPNJ2_02714: hypothetical protein [K13075; EC 3.1.1.81]
- KPNJ2_01956: Colanic acid capsular biosynthesis activation protein A [K07781]
- KPNJ2_02068: Long-chain-fatty-acid--CoA ligase [K01897; EC 6.2.1.3]
- KPNJ2_00395: Catabolite gene activator [K10914]
- KPNJ2_05155: Zinc uptake regulation protein [K09823]
- KPNJ2_03218: GTP cyclohydrolase II [K01497; EC 3.5.4.25]
- KPNJ2_04279: Diaminohydroxyphosphoribosylaminopyrimidine deaminase [K11752; EC 3.5.4.26, 1.1.1.193]
- KPNJ2_02517: Putative membrane spanning protein [K09936]
- KPNJ2_02619: Putative membrane spanning protein [K09936]
- KPNJ2_02620: hypothetical protein [K09936]
- KPNJ2_02667: Putative membrane spanning protein [K09936]
- KPNJ2_02668: Putative membrane spanning protein [K09936]
- KPNJ2_00072: hypothetical protein [K18139]
- KPNJ2_03011: Type I secretion outer membrane protein [K18139]
- KPNJ2_03176: hypothetical protein [K15580]
- KPNJ2_02213: Oligopeptide-binding protein oppA [K15580]
- KPNJ2_03512: Oligopeptide-binding protein oppA [K15580]
- KPNJ2_02214: Oligopeptide transport system permease protein oppB [K15581]
- KPNJ2_02215: Oligopeptide transport system permease protein oppC [K15582]
- KPNJ2_02216: Oligopeptide transport ATP-binding protein oppD [K15583]
- KPNJ2_02217: Oligopeptide transport ATP-binding protein oppF [K10823]
- KPNJ2_02580: Dipeptide-binding protein [K02035]
- KPNJ2_01788: Dipeptide-binding protein [K02035]
- KPNJ2_02406: Oligopeptide-binding protein oppA [K02035]
- KPNJ2_04047: Dipeptide-binding protein [K02035]
- KPNJ2_02579: Dipeptide transport system permease protein dppB [K02033]
- KPNJ2_01789: Dipeptide transport system permease protein dppB [K02033]
- KPNJ2_02405: Transporter [K02033]
- KPNJ2_04048: Dipeptide transport system permease protein dppB [K02033]
- KPNJ2_02578: Dipeptide transport system permease protein dppC [K02034]
- KPNJ2_01790: Dipeptide transport system permease protein dppC [K02034]
- KPNJ2_02404: Oligopeptide transport system permease protein oppC [K02034]
- KPNJ2_04049: hypothetical protein [K02034]
- KPNJ2_02577: Dipeptide transport ATP-binding protein dppD [K02031]
- KPNJ2_04050: Transporter [K02031]
- KPNJ2_02403: hypothetical protein [K02031]
- KPNJ2_01791: Dipeptide transport ATP-binding protein dppD [K02031]
- KPNJ2_01792: Dipeptide transport ATP-binding protein dppF [K02032]
- KPNJ2_02402: hypothetical protein [K02032]
- KPNJ2_04051: Transporter [K02032]
- KPNJ2_05450: 60 kDa inner membrane protein YIDC [K03217]
- KPNJ2_00416: Protein translocase subunit secE [K03073]
- KPNJ2_00605: Protein translocase subunit secG [K03075]
- KPNJ2_00479: Protein translocase subunit secY [K03076]
- KPNJ2_04288: Protein translocase subunit YajC [K03210]
- KPNJ2_04585: Protein translocase subunit secA [K03070; EC 7.4.2.8]
- KPNJ2_00298: Cell division protein ftsY [K03110]
- KPNJ2_00164: Protein translocase subunit secB [K03071]
- KPNJ2_01370: Signal recognition particle, subunit ffh/srp54 [K03106; EC 3.6.5.4]
